Valine, leucine, and isoleucine metabolism in Odoribacter splanchnicus
Subsystem of Odoribacter_splanchnicus_1651_6_DSM_20712 (opencobra/cobratoolbox), a genome-scale metabolic model of Odoribacter splanchnicus. It holds 27 reactions and 16 genes.

1. dihydroxy-acid dehydratase (2,3-dihydroxy-3-methylbutanoate), EC 4.2.1.9
   (R)-2,3-Dihydroxy-3-methylbutanoate -> H2O + 3-methyl-2-oxobutanoate  (cytosol)
   Genes: 709991.5.peg.3093

2. 3-methyl-2-oxobutanoate synthase
   H+ + CoA + 3-Carboxy-3-hydroxy-4-methylpentanoate <-> H2O + Acetyl-CoA + 3-methyl-2-oxobutanoate  (cytosol)
   Genes: 709991.5.peg.3089

3. 2-oxoisovalerate dehydrogenase (acylating; 3-methyl-2-oxobutanoate), EC 1.2.1.25
   CoA + NAD+ + 3-methyl-2-oxobutanoate -> NADH + CO2 + isobutyryl-CoA(4-)  (cytosol)

4. acyl-CoA dehydrogenase (Isobutiryl-CoA), EC 1.3.99.2
   O2 + 2 isobutyryl-CoA(4-) -> 2 H2O + 2 2-Methylprop-2-enoyl-CoA  (cytosol)
   Genes: 709991.5.peg.2187 or 709991.5.peg.3390

5. valine transaminase, EC 2.6.1.42, 2.6.1.6
   2-Oxoglutarate + L-valine <-> L-glutamate(1-) + 3-methyl-2-oxobutanoate  (cytosol)
   Genes: 709991.5.peg.2398 or 709991.5.peg.713

6. isoleucine transaminase, EC 2.6.1.42
   2-Oxoglutarate + L-isoleucine <-> L-glutamate(1-) + 3-methyl-2-oxopentanoate  (cytosol)
   Genes: 709991.5.peg.2398 or 709991.5.peg.713

7. 2-oxoisovalerate dehydrogenase (acylating; 3-methyl-2-oxopentanoate), EC 1.2.1, 1.2.1.25
   CoA + NAD+ + 3-methyl-2-oxopentanoate -> 2-methylbutanoyl-CoA(4-) + NADH + CO2  (cytosol)

8. (S)-2-methylbutanoyl-CoA:oxygen 2,3-oxidoreductase, EC 1.3.99.2
   2 2-methylbutanoyl-CoA(4-) + O2 -> 2 H2O + 2 2-methylcrotonoyl-CoA(4-)  (cytosol)
   Genes: 709991.5.peg.2187 or 709991.5.peg.3390

9. leucine transaminase, EC 2.6.1.42, 2.6.1.6, 2.6.1.67
   2-Oxoglutarate + L-leucine <-> L-glutamate(1-) + 4-methyl-2-oxopentanoate  (cytosol)
   Genes: 709991.5.peg.2398 or 709991.5.peg.713

10. 2-oxoisovalerate dehydrogenase (acylating; 4-methyl-2-oxopentaoate), EC 1.2.1, 1.2.1.25
   CoA + NAD+ + 4-methyl-2-oxopentanoate <-> NADH + CO2 + Isovaleryl-CoA  (cytosol)

11. 3-isopropylmalate dehydrogenase (EC 1.1.1.85)
   NAD+ + 3-Carboxy-2-hydroxy-4-methylpentanoate <-> H+ + NADH + 3-Carboxy-4-methyl-2-oxopentanoate  (cytosol)
   Genes: 709991.5.peg.3086

12. 3-isopropylmalate dehydratase, EC 4.2.1.33
   3-Carboxy-2-hydroxy-4-methylpentanoate <-> H2O + 2-Isopropylmaleate  (cytosol)
   Genes: 709991.5.peg.3087 and (709991.5.peg.3088 or 709991.5.peg.960)

13. 2-isopropylmalate hydratase, EC 4.2.1.33
   H2O + 2-Isopropylmaleate <-> 3-Carboxy-3-hydroxy-4-methylpentanoate  (cytosol)
   Genes: (709991.5.peg.960 or 709991.5.peg.3088) and 709991.5.peg.3087

14. ketol-acid reductoisomerase (2,3-dihydroxy-3-methylbutanoate), EC 1.1.1.383, 1.1.1.86
   NADP+ + (R)-2,3-Dihydroxy-3-methylbutanoate <-> H+ + NADPH + (S)-2-Acetolactate  (cytosol)
   Genes: 709991.5.peg.3090

15. 2-Acetolactate pyruvate-lyase (carboxylating), EC 2.2.1.6
   Thiamine diphosphate + (S)-2-Acetolactate <-> Hydroxy ethyl Thiamin diphosphate + pyruvate  (cytosol)
   Genes: 709991.5.peg.3091 and 709991.5.peg.3092

16. (S)-2-Aceto-2-hydroxybutanoate pyruvate-lyase (carboxylating)
   Hydroxy ethyl Thiamin diphosphate + 2-Oxobutanoate <-> (S)-2-Aceto-2-hydroxybutanoate + Thiamine diphosphate  (cytosol)
   Genes: 709991.5.peg.3091 and 709991.5.peg.3092

17. (S)-2-Aceto-2-hydroxybutanoate isomerase
   (S)-2-Aceto-2-hydroxybutanoate <-> (R)-3-Hydroxy-3-methyl-2-oxopentanoate  (cytosol)
   Genes: 709991.5.peg.3090

18. (R)-2,3-Dihydroxy-3-methylpentanoate:NADP+ oxidoreductase
   (R)-2,3-Dihydroxy-3-methylpentanoate + NADP+ <-> (R)-3-Hydroxy-3-methyl-2-oxopentanoate + H+ + NADPH  (cytosol)
   Genes: 709991.5.peg.3090

19. ketol-acid reductoisomerase (2-Acetolactate), EC 1.1.1.86
   H+ + NADPH + (S)-2-Aceto-2-hydroxybutanoate <-> (R)-2,3-Dihydroxy-3-methylpentanoate + NADP+  (cytosol)
   Genes: 709991.5.peg.3090

20. Dihydroxy-acid dehydratase (2,3-dihydroxy-3-methylpentanoate), EC 4.2.1.9
   (R)-2,3-Dihydroxy-3-methylpentanoate -> H2O + 3-methyl-2-oxopentanoate  (cytosol)
   Genes: 709991.5.peg.3093

21. pyruvatethiamin diphosphate acetaldehydetransferase
   H+ + Thiamine diphosphate + pyruvate -> CO2 + Hydroxy ethyl Thiamin diphosphate  (cytosol)
   Genes: 709991.5.peg.3091 and 709991.5.peg.3092

22. (S)-2-Acetolactate isomerase
   (S)-2-Acetolactate <-> 2-Oxo-3-hydroxyisovalerate  (cytosol)
   Genes: 709991.5.peg.3090

23. ketol-acid reductoisomerase (2,3-dihydroxy-3-methylbutanoate)
   NADP+ + (R)-2,3-Dihydroxy-3-methylbutanoate <-> H+ + NADPH + 2-Oxo-3-hydroxyisovalerate  (cytosol)
   Genes: 709991.5.peg.3090

24. Leucine oxidation by gut bacteria
   2 H2O + 3 L-leucine -> 3 Ammonium + CO2 + 2 Isocaproate + Isovalerate, 3-Methylbutanoate  (cytosol)

25. Methylmalonyl-CoA decarboxylase, EC 4.1.1.41, 4.1.1.9
   H+ + (S)-methylmalonyl-CoA(5-) -> CO2 + Propanoyl-CoA  (cytosol)
   Genes: 709991.5.peg.1091

26. 3-oxoacid CoA-transferase (Succinyl-CoA: acetoacetate), EC 2.8.3.5
   acetoacetate + Succinyl-CoA -> Acetoacetyl-CoA + Succinate  (cytosol)
   Genes: 709991.5.peg.3388 and 709991.5.peg.3379

27. Valine oxidation by gut bacteria
   4 H2O + 5 L-valine -> H+ + 5 Ammonium + CO2 + 6 Isobutyrate, 2-Methylpropanoate  (cytosol)

Genes: 709991.5.peg.3090, 709991.5.peg.3089, 709991.5.peg.3091, 709991.5.peg.3092, 709991.5.peg.2187, 709991.5.peg.3390, 709991.5.peg.3093, 709991.5.peg.2398, 709991.5.peg.713, 709991.5.peg.3086, 709991.5.peg.3087, 709991.5.peg.3088, 709991.5.peg.960, 709991.5.peg.1091, 709991.5.peg.3388, 709991.5.peg.3379